BiGGr 1441627_14: Transport, Inner Membrane (part 1 of 2)
Organism: Escherichia coli str. Sanji (genome 1441627.14)
301 reactions and 277 genes.
The model file names no subsystems; reactions are grouped by the subsystem or pathway that their identifiers have in BiGG, VMH, KEGG or MetaCyc, so a group may be only a fragment of its pathway.

1. sucrose transport via PEP:Pyr  (periplasm)
   phosphonatoenolpyruvate [cytosol] + sucrose [periplasm] → pyruvate [cytosol] + sucrose 6(F)-phosphate(2-) [cytosol]
   Genes: CNLHDLOB_02469 and CNLHDLOB_02467 and CNLHDLOB_02468 and CNLHDLOB_02481

2. pyruvate reversible transport via proton symport (periplasm)
   hydron [periplasm] + pyruvate [periplasm] ⇌ hydron [cytosol] + pyruvate [cytosol]

3. 2-oxoglutarate reversible transport via symport (periplasm)
   2-oxoglutarate(2-) [periplasm] + hydron [periplasm] ⇌ 2-oxoglutarate(2-) [cytosol] + hydron [cytosol]
   Genes: CNLHDLOB_02633

4. L-tryptophan reversible transport via proton symport (periplasm)
   hydron [periplasm] + L-tryptophan zwitterion [periplasm] ⇌ hydron [cytosol] + L-tryptophan zwitterion [cytosol]
   Genes: CNLHDLOB_03279 or CNLHDLOB_03838 or CNLHDLOB_00107

5. L-tyrosine reversible transport via proton symport (periplasm)
   hydron [periplasm] + L-tyrosine [periplasm] ⇌ hydron [cytosol] + L-tyrosine [cytosol]
   Genes: CNLHDLOB_01953 or CNLHDLOB_00107

6. Xanthosine transport via proton symport (periplasm)
   hydron [periplasm] + xanthosine [periplasm] ⇌ hydron [cytosol] + xanthosine [cytosol]
   Genes: CNLHDLOB_02457

7. acetoacetate transport via proton symport  (periplasm)
   acetoacetate [periplasm] + hydron [periplasm] ⇌ acetoacetate [cytosol] + hydron [cytosol]
   Genes: CNLHDLOB_02283

8. L-arabinose transport via proton symport (periplasm)
   aldehydo-L-arabinose [periplasm] + hydron [periplasm] ⇌ aldehydo-L-arabinose [cytosol] + hydron [cytosol]
   Genes: CNLHDLOB_02857

9. L-arabinose transport via proton antiport (periplasm)
   aldehydo-L-arabinose [cytosol] + hydron [periplasm] → aldehydo-L-arabinose [periplasm] + hydron [cytosol]
   Genes: CNLHDLOB_01608

10. L-arabinose transport via ABC system (periplasm), EC 3.6.3.17
   aldehydo-L-arabinose [periplasm] + ATP(4-) [cytosol] + H2O [cytosol] → ADP(3-) [cytosol] + aldehydo-L-arabinose [cytosol] + hydron [cytosol] + phosphate [cytosol]
   Genes: CNLHDLOB_01945 and CNLHDLOB_01947 and CNLHDLOB_01946

11. adenine transport via proton symport (reversible) (periplasm)
   adenine [periplasm] + hydron [periplasm] ⇌ adenine [cytosol] + hydron [cytosol]
   Genes: CNLHDLOB_03782 or CNLHDLOB_03843 or CNLHDLOB_03793

12. allantoin transport in via proton symport (periplasm)
   1-(5-hydroxy-2-oxo-2,3-dihydroimidazol-4-yl)urea [periplasm] + hydron [periplasm] ⇌ 1-(5-hydroxy-2-oxo-2,3-dihydroimidazol-4-yl)urea [cytosol] + hydron [cytosol]
   Genes: CNLHDLOB_00582

13. L-asparagine reversible transport via proton symport (periplasm)
   L-asparagine [periplasm] + hydron [periplasm] ⇌ L-asparagine [cytosol] + hydron [cytosol]
   Genes: CNLHDLOB_01531

14. L-fucose transport via proton symport (periplasm)
   alpha-L-fucose [periplasm] + hydron [periplasm] ⇌ alpha-L-fucose [cytosol] + hydron [cytosol]
   Genes: CNLHDLOB_02816

15. D-galactarte transport via proton symport, reversible (periplasm)
   galactarate(2-) [periplasm] + hydron [periplasm] ⇌ galactarate(2-) [cytosol] + hydron [cytosol]
   Genes: CNLHDLOB_02804 or CNLHDLOB_03240

16. acetate reversible transport via proton symport (periplasm)
   acetate [periplasm] + hydron [periplasm] ⇌ acetate [cytosol] + hydron [cytosol]
   Genes: CNLHDLOB_00009

17. 2-dehydro-3-deoxy-D-gluconate transport via proton symport, reversible (periplasm)
   2-dehydro-3-deoxy-D-gluconate [periplasm] + hydron [periplasm] ⇌ 2-dehydro-3-deoxy-D-gluconate [cytosol] + hydron [cytosol]
   Genes: CNLHDLOB_04041

18. Butyrate transport via proton symport, reversible (periplasm)
   butyrate [periplasm] + hydron [periplasm] ⇌ butyrate [cytosol] + hydron [cytosol]
   Genes: CNLHDLOB_02283

19. L-carnitine outward transport (H+ antiport)
   (R)-carnitine [periplasm] + hydron [periplasm] ⇌ (R)-carnitine [cytosol] + hydron [cytosol]
   Genes: CNLHDLOB_04306

20. D-carnitine outward transport (H+ antiport)
   (S)-carnitine [periplasm] + hydron [periplasm] ⇌ (S)-carnitine [cytosol] + hydron [cytosol]
   Genes: CNLHDLOB_04306

21. L-carnitine/D-carnitine antiporter (periplasm)
   (S)-carnitine [cytosol] + (R)-carnitine [periplasm] → (S)-carnitine [periplasm] + (R)-carnitine [cytosol]
   Genes: CNLHDLOB_00039

22. D-carnitine transport via ABC system (periplasm)
   ATP(4-) [cytosol] + (S)-carnitine [periplasm] + H2O [cytosol] → ADP(3-) [cytosol] + (S)-carnitine [cytosol] + hydron [cytosol] + phosphate [cytosol]
   Genes: CNLHDLOB_02693 and CNLHDLOB_02691 and CNLHDLOB_02692

23. cronobetaine outward transport (H+ antiport)
   (E)-4-(trimethylammonio)but-2-enoate [periplasm] + hydron [periplasm] ⇌ (E)-4-(trimethylammonio)but-2-enoate [cytosol] + hydron [cytosol]
   Genes: CNLHDLOB_04306

24. phenylacetaldehyde reversible transport via proton symport (periplasm)
   hydron [periplasm] + phenylacetaldehyde [periplasm] ⇌ hydron [cytosol] + phenylacetaldehyde [cytosol]

25. L-lactate reversible transport via proton symport (periplasm)
   hydron [periplasm] + (S)-lactate [periplasm] ⇌ hydron [cytosol] + (S)-lactate [cytosol]
   Genes: CNLHDLOB_03731 or CNLHDLOB_03086

26. Indole transport via proton symport, irreversible (periplasm)
   hydron [cytosol] + 3H-indole [cytosol] → hydron [periplasm] + 3H-indole [periplasm]
   Genes: CNLHDLOB_03386 and CNLHDLOB_03385 and CNLHDLOB_03151

27. succinate transport via proton symport (2 H) (periplasm)
   2 hydron [periplasm] + succinate(2-) [periplasm] → 2 hydron [cytosol] + succinate(2-) [cytosol]
   Genes: CNLHDLOB_03648 or CNLHDLOB_00009

28. L-proline reversible transport via proton symport (periplasm)
   hydron [periplasm] + L-proline [periplasm] ⇌ hydron [cytosol] + L-proline [cytosol]
   Genes: CNLHDLOB_04306 or CNLHDLOB_00474

29. D-fructuronate transport via proton symport, reversible (periplasm)
   D-fructofuranuronate [periplasm] + hydron [periplasm] ⇌ D-fructofuranuronate [cytosol] + hydron [cytosol]
   Genes: CNLHDLOB_04595

30. D-glycerate transport via proton symport, reversible (periplasm)
   D-glycerate [periplasm] + hydron [periplasm] ⇌ D-glycerate [cytosol] + hydron [cytosol]
   Genes: CNLHDLOB_03240 or CNLHDLOB_02804

31. L-glutamate transport via proton symport, reversible (periplasm)
   L-glutamate(1-) [periplasm] + hydron [periplasm] ⇌ L-glutamate(1-) [cytosol] + hydron [cytosol]
   Genes: CNLHDLOB_04270

32. 4-aminobutyrate/glutamate antiport (periplasm)
   gamma-aminobutyric acid [cytosol] + L-glutamate(1-) [periplasm] ⇌ gamma-aminobutyric acid [periplasm] + L-glutamate(1-) [cytosol]
   Genes: CNLHDLOB_01574

33. 4-aminobutyrate transport in via proton symport (periplasm)
   gamma-aminobutyric acid [periplasm] + hydron [periplasm] → gamma-aminobutyric acid [cytosol] + hydron [cytosol]
   Genes: CNLHDLOB_02677

34. 3-hydroxycinnamic acid transport via proton symport, reversible (periplasm)
   trans-3-coumarate [periplasm] + hydron [periplasm] ⇌ trans-3-coumarate [cytosol] + hydron [cytosol]
   Genes: CNLHDLOB_00430

35. L-histidine reversible transport via proton symport (periplasm)
   hydron [periplasm] + L-histidine zwitterion [periplasm] ⇌ hydron [cytosol] + L-histidine zwitterion [cytosol]
   Genes: CNLHDLOB_00107

36. D-galacturonate transport via proton symport, reversible (periplasm)
   aldehydo-D-galacturonate [periplasm] + hydron [periplasm] ⇌ aldehydo-D-galacturonate [cytosol] + hydron [cytosol]
   Genes: CNLHDLOB_03209

37. D-gluconate transport via proton symport, reversible (periplasm)
   D-gluconate [periplasm] + hydron [periplasm] ⇌ D-gluconate [cytosol] + hydron [cytosol]
   Genes: CNLHDLOB_04595 or CNLHDLOB_03555 or CNLHDLOB_03536

38. D-glucarate transport via proton symport, reversible (periplasm)
   D-glucarate(2-) [periplasm] + hydron [periplasm] ⇌ D-glucarate(2-) [cytosol] + hydron [cytosol]
   Genes: CNLHDLOB_03240 or CNLHDLOB_02804

39. 3-phenylpropionate transport via proton symport, reversible (periplasm)
   hydron [periplasm] + 3-phenylpropionate [periplasm] ⇌ hydron [cytosol] + 3-phenylpropionate [cytosol]
   Genes: CNLHDLOB_02582

40. D-glucuronate transport via proton symport, reversible (periplasm)
   D-glucopyranuronate [periplasm] + hydron [periplasm] ⇌ D-glucopyranuronate [cytosol] + hydron [cytosol]
   Genes: CNLHDLOB_04041 or CNLHDLOB_03209

41. glycolate transport via proton symport, reversible (periplasm)
   glycolate [periplasm] + hydron [periplasm] ⇌ glycolate [cytosol] + hydron [cytosol]
   Genes: CNLHDLOB_03731 or CNLHDLOB_03086

42. 3-(3-hydroxyphenyl)propionate transport via proton symport, reversible (periplasm)
   3-(3-hydroxyphenyl)propanoate [periplasm] + hydron [periplasm] ⇌ 3-(3-hydroxyphenyl)propanoate [cytosol] + hydron [cytosol]
   Genes: CNLHDLOB_00430

43. hexanoate transport via proton symport, reversible (periplasm)
   hydron [periplasm] + hexanoate [periplasm] ⇌ hydron [cytosol] + hexanoate [cytosol]
   Genes: CNLHDLOB_02283

44. D-lactate transport via proton symport (periplasm)
   hydron [periplasm] + (R)-lactate [periplasm] ⇌ hydron [cytosol] + (R)-lactate [cytosol]
   Genes: CNLHDLOB_03731 or CNLHDLOB_03086

45. L-phenylalanine reversible transport via proton symport (periplasm)
   hydron [periplasm] + L-phenylalanine zwitterion [periplasm] ⇌ hydron [cytosol] + L-phenylalanine zwitterion [cytosol]
   Genes: CNLHDLOB_00618 or CNLHDLOB_00107

46. 5-Methylthio-D-ribose transport via proton symport (periplasm)
   S-methyl-5-thio-D-ribofuranose [cytosol] + hydron [cytosol] → S-methyl-5-thio-D-ribofuranose [periplasm] + hydron [periplasm]

47. thymidine transport in via proton symport (periplasm)
   hydron [periplasm] + thymidine [periplasm] → hydron [cytosol] + thymidine [cytosol]
   Genes: CNLHDLOB_02998 or CNLHDLOB_02443

48. 3-hydroxypropionate transport via proton symport (periplasm)
   3-hydroxypropionate [cytosol] + hydron [cytosol] → 3-hydroxypropionate [periplasm] + hydron [periplasm]

49. D-xylose transport in via proton symport (periplasm)
   hydron [periplasm] + D-xylopyranose [periplasm] → hydron [cytosol] + D-xylopyranose [cytosol]
   Genes: CNLHDLOB_04213

50. p-aminobenzoyl glutamate:H+ symporter
   N-(4-aminobenzoyl)-L-glutamate [periplasm] + hydron [periplasm] ⇌ N-(4-aminobenzoyl)-L-glutamate [cytosol] + hydron [cytosol]
   Genes: CNLHDLOB_01443

51. L-idonate transport via proton symport, reversible (periplasm), EC 3.6.3
   hydron [periplasm] + L-idonate [periplasm] ⇌ hydron [cytosol] + L-idonate [cytosol]
   Genes: GAP

52. 5-Dehydro-D-gluconate transport via proton symport, reversible (periplasm)
   5-dehydro-D-gluconate [periplasm] + hydron [periplasm] ⇌ 5-dehydro-D-gluconate [cytosol] + hydron [cytosol]
   Genes: GAP

53. uridine transport in via proton symport (periplasm)
   hydron [periplasm] + uridine [periplasm] → hydron [cytosol] + uridine [cytosol]
   Genes: CNLHDLOB_02457

54. L-xylulose transport in via proton symport (periplasm)
   hydron [periplasm] + L-xylulose [periplasm] → hydron [cytosol] + L-xylulose [cytosol]
   Genes: CNLHDLOB_03701 and CNLHDLOB_03702 and CNLHDLOB_03703

55. N-acetylneuraminate proton symport (periplasm)
   N-acetyl-beta-neuraminate [periplasm] + hydron [periplasm] → N-acetyl-beta-neuraminate [cytosol] + hydron [cytosol]
   Genes: CNLHDLOB_03346

56. adenosine transport in via proton symport (periplasm)
   adenosine [periplasm] + hydron [periplasm] → adenosine [cytosol] + hydron [cytosol]
   Genes: CNLHDLOB_02998 or CNLHDLOB_02443

57. L-aspartate transport in via proton symport (periplasm)
   L-aspartate(1-) [periplasm] + hydron [periplasm] → L-aspartate(1-) [cytosol] + hydron [cytosol]
   Genes: CNLHDLOB_04270

58. succinate:aspartate antiporter (periplasm)
   L-aspartate(1-) [periplasm] + succinate(2-) [cytosol] ⇌ L-aspartate(1-) [cytosol] + succinate(2-) [periplasm]
   Genes: CNLHDLOB_04402 or CNLHDLOB_04319 or CNLHDLOB_00684

59. L-aspartate uptake via facillitated diffusion
   L-aspartate(1-) [periplasm] ⇌ L-aspartate(1-) [cytosol]
   Genes: CNLHDLOB_01302

60. succinate:fumarate antiporter (periplasm)
   fumarate(2-) [periplasm] + succinate(2-) [cytosol] ⇌ fumarate(2-) [cytosol] + succinate(2-) [periplasm]
   Genes: CNLHDLOB_04319 or CNLHDLOB_00684 or CNLHDLOB_04402

61. fumarate transport via diffusion in (periplasm)
   fumarate(2-) [periplasm] ⇌ fumarate(2-) [cytosol]
   Genes: CNLHDLOB_01302

62. Tartrate/succinate antiporter (periplasm)
   succinate(2-) [cytosol] + L-tartrate(2-) [periplasm] ⇌ succinate(2-) [periplasm] + L-tartrate(2-) [cytosol]
   Genes: CNLHDLOB_03179

63. Succintate transport via proton symport (3 H) (periplasm)
   3 hydron [periplasm] + succinate(2-) [periplasm] → 3 hydron [cytosol] + succinate(2-) [cytosol]
   Genes: CNLHDLOB_04319 or CNLHDLOB_04402

64. Citrate transport via succinate antiport (periplasm)
   citrate(3-) [periplasm] + succinate(2-) [cytosol] → citrate(3-) [cytosol] + succinate(2-) [periplasm]
   Genes: CNLHDLOB_00675

65. citrate transport out via proton antiport (periplasm)
   citrate(3-) [cytosol] + hydron [periplasm] → citrate(3-) [periplasm] + hydron [cytosol]

66. succinate:malate antiporter (periplasm)
   (S)-malate(2-) [periplasm] + succinate(2-) [cytosol] ⇌ (S)-malate(2-) [cytosol] + succinate(2-) [periplasm]
   Genes: CNLHDLOB_04402 or CNLHDLOB_04319 or CNLHDLOB_00684

67. L-malate transport out via proton antiport (periplasm)
   hydron [periplasm] + (S)-malate(2-) [cytosol] → hydron [cytosol] + (S)-malate(2-) [periplasm]

68. Malate transport via proton symport (2 H) (periplasm)
   2 hydron [periplasm] + (S)-malate(2-) [periplasm] → 2 hydron [cytosol] + (S)-malate(2-) [cytosol]
   Genes: CNLHDLOB_03648

69. Malate transport via proton symport (3 H) (periplasm)
   3 hydron [periplasm] + (S)-malate(2-) [periplasm] → 3 hydron [cytosol] + (S)-malate(2-) [cytosol]
   Genes: CNLHDLOB_04319 or CNLHDLOB_04402

70. succinate:D-tartrate antiporter (periplasm)
   succinate(2-) [cytosol] + D-tartrate(2-) [periplasm] ⇌ succinate(2-) [periplasm] + D-tartrate(2-) [cytosol]
   Genes: CNLHDLOB_04319

71. succinate transport via diffusion in (periplasm)
   succinate(2-) [periplasm] ⇌ succinate(2-) [cytosol]
   Genes: CNLHDLOB_01302

72. Aspartate transport via proton symport (2 H) (periplasm)
   L-aspartate(1-) [periplasm] + 2 hydron [periplasm] → L-aspartate(1-) [cytosol] + 2 hydron [cytosol]
   Genes: CNLHDLOB_03648

73. L-asparate transport via proton symport (3 H) (periplasm)
   L-aspartate(1-) [periplasm] + 3 hydron [periplasm] → L-aspartate(1-) [cytosol] + 3 hydron [cytosol]
   Genes: CNLHDLOB_04402 or CNLHDLOB_04319

74. deoxyguanosine transport in via proton symport (periplasm)
   2'-deoxyguanosine [periplasm] + hydron [periplasm] → 2'-deoxyguanosine [cytosol] + hydron [cytosol]
   Genes: CNLHDLOB_02998

75. deoxyinosine transport in via proton symport (periplasm)
   2'-deoxyinosine [periplasm] + hydron [periplasm] → 2'-deoxyinosine [cytosol] + hydron [cytosol]
   Genes: CNLHDLOB_02998

76. deoxyuridine transport in via proton symport (periplasm)
   2'-deoxyuridine [periplasm] + hydron [periplasm] → 2'-deoxyuridine [cytosol] + hydron [cytosol]
   Genes: CNLHDLOB_02443 or CNLHDLOB_02998

77. D-galactose transport in via proton symport (periplasm)
   alpha-D-galactose [periplasm] + hydron [periplasm] → alpha-D-galactose [cytosol] + hydron [cytosol]
   Genes: CNLHDLOB_02977

78. Fumarate transport via proton symport (2 H) (periplasm)
   fumarate(2-) [periplasm] + 2 hydron [periplasm] → fumarate(2-) [cytosol] + 2 hydron [cytosol]
   Genes: CNLHDLOB_03648

79. Fumarate transport via proton symport (3 H) (periplasm)
   fumarate(2-) [periplasm] + 3 hydron [periplasm] → fumarate(2-) [cytosol] + 3 hydron [cytosol]
   Genes: CNLHDLOB_04402 or CNLHDLOB_04319 or CNLHDLOB_00684

80. cytosine transport in via proton symport (periplasm)
   cytosine [periplasm] + hydron [periplasm] → cytosine [cytosol] + hydron [cytosol]
   Genes: CNLHDLOB_00413

81. Cyanate transport via proton symport (periplasm)
   cyanate [periplasm] + hydron [periplasm] → cyanate [cytosol] + hydron [cytosol]
   Genes: CNLHDLOB_00418

82. cytidine transport in via proton symport (periplasm)
   cytidine [periplasm] + hydron [periplasm] → cytidine [cytosol] + hydron [cytosol]
   Genes: CNLHDLOB_02443 or CNLHDLOB_02998

83. deoxyadenosine transport in via proton symport (periplasm)
   2'-deoxyadenosine [periplasm] + hydron [periplasm] → 2'-deoxyadenosine [cytosol] + hydron [cytosol]
   Genes: CNLHDLOB_02443 or CNLHDLOB_02998

84. deoxycytidine transport in via proton symport (periplasm)
   2'-deoxycytidine [periplasm] + hydron [periplasm] → 2'-deoxycytidine [cytosol] + hydron [cytosol]
   Genes: CNLHDLOB_02443 or CNLHDLOB_02998

85. Lysine/Cadaverine antiporter (periplasm)
   cadaverine(2+) [cytosol] + hydron [periplasm] + L-lysinium(1+) [periplasm] → cadaverine(2+) [periplasm] + hydron [cytosol] + L-lysinium(1+) [cytosol]
   Genes: CNLHDLOB_04329

86. L-lysine transport out via proton antiport (cytoplasm to periplasm)
   hydron [periplasm] + L-lysinium(1+) [cytosol] → hydron [cytosol] + L-lysinium(1+) [periplasm]
   Genes: CNLHDLOB_02960 or CNLHDLOB_00937

87. L-lysine transport via ABC system (periplasm), EC 3.6.3.21
   ATP(4-) [cytosol] + H2O [cytosol] + L-lysinium(1+) [periplasm] → ADP(3-) [cytosol] + hydron [cytosol] + L-lysinium(1+) [cytosol] + phosphate [cytosol]
   Genes: CNLHDLOB_02371 and CNLHDLOB_02369 and CNLHDLOB_02373 and CNLHDLOB_02370

88. L-lysine transport in via proton symport (periplasm)
   hydron [periplasm] + L-lysinium(1+) [periplasm] → hydron [cytosol] + L-lysinium(1+) [cytosol]
   Genes: CNLHDLOB_02216

89. enterochelin transport (secretion)
   enterobactin [cytosol] + hydron [periplasm] → enterobactin [periplasm] + hydron [cytosol]
   Genes: CNLHDLOB_00653

90. putrescine transport in via proton symport
   hydron [periplasm] + 1,4-butanediammonium [periplasm] → hydron [cytosol] + 1,4-butanediammonium [cytosol]
   Genes: CNLHDLOB_00750 or CNLHDLOB_01402 or CNLHDLOB_02080

91. putrescine/ornithine antiporter (periplasm)
   L-ornithinium(1+) [cytosol] + 1,4-butanediammonium [periplasm] ⇌ L-ornithinium(1+) [periplasm] + 1,4-butanediammonium [cytosol]
   Genes: CNLHDLOB_00750

92. ornithine transport via ABC system (periplasm), EC 3.6.3.21
   ATP(4-) [cytosol] + H2O [cytosol] + L-ornithinium(1+) [periplasm] → ADP(3-) [cytosol] + hydron [cytosol] + L-ornithinium(1+) [cytosol] + phosphate [cytosol]
   Genes: CNLHDLOB_02370 and CNLHDLOB_02371 and CNLHDLOB_02369 and CNLHDLOB_02373

93. arginine/ornithine antiporter (periplasm)
   L-argininium(1+) [periplasm] + L-ornithinium(1+) [cytosol] ⇌ L-argininium(1+) [cytosol] + L-ornithinium(1+) [periplasm]
   Genes: CNLHDLOB_01650

94. Arginine/agmatine antiport (periplasm)
   agmatinium(2+) [cytosol] + L-argininium(1+) [periplasm] ⇌ agmatinium(2+) [periplasm] + L-argininium(1+) [cytosol]
   Genes: CNLHDLOB_04311

95. L-arginine transport out via proton antiport (cytoplasm to periplasm)
   L-argininium(1+) [cytosol] + hydron [periplasm] → L-argininium(1+) [periplasm] + hydron [cytosol]
   Genes: CNLHDLOB_02960

96. L-arginine transport via ABC system (periplasm), EC 3.6.3.21
   L-argininium(1+) [periplasm] + ATP(4-) [cytosol] + H2O [cytosol] → ADP(3-) [cytosol] + L-argininium(1+) [cytosol] + hydron [cytosol] + phosphate [cytosol]
   Genes: (CNLHDLOB_02371 and CNLHDLOB_02369 and CNLHDLOB_02373 and CNLHDLOB_02370) or (CNLHDLOB_00927 and CNLHDLOB_00923 and CNLHDLOB_00926 and CNLHDLOB_00925 and CNLHDLOB_00924)

97. Lipoate transport via proton symport (periplasm)
   hydron [periplasm] + (R)-lipoic acid [periplasm] → hydron [cytosol] + (R)-lipoic acid [cytosol]

98. shikimate transport in via proton symport (periplasm)
   hydron [periplasm] + shikimate [periplasm] → hydron [cytosol] + shikimate [cytosol]
   Genes: CNLHDLOB_02023

99. melibiose transport in via symport (periplasm)
   hydron [periplasm] + melibiose [periplasm] → hydron [cytosol] + melibiose [cytosol]
   Genes: CNLHDLOB_04316 or CNLHDLOB_00420

100. melibiose transport in via antiport (periplasm)
   hydron [periplasm] + melibiose [cytosol] → hydron [cytosol] + melibiose [periplasm]
   Genes: CNLHDLOB_01608

101. L-rhamnose transport via proton symport (periplasm)
   hydron [periplasm] + L-rhamnopyranose [periplasm] → hydron [cytosol] + L-rhamnopyranose [cytosol]
   Genes: CNLHDLOB_04039

102. inosine transport in via proton symport (periplasm)
   hydron [periplasm] + inosine [periplasm] → hydron [cytosol] + inosine [cytosol]
   Genes: CNLHDLOB_02998 or CNLHDLOB_02457 or CNLHDLOB_02443

103. inosine transport out via proton antiport (perisplasm)
   hydron [periplasm] + inosine [cytosol] → hydron [cytosol] + inosine [periplasm]
   Genes: CNLHDLOB_03791

104. L-Lyxose transport via proton symport (periplasm)
   hydron [periplasm] + L-lyxopyranose [periplasm] → hydron [cytosol] + L-lyxopyranose [cytosol]
   Genes: CNLHDLOB_04039

105. Lactose transport via proton aniport (periplasm)
   hydron [periplasm] + lactose [cytosol] → hydron [cytosol] + lactose [periplasm]
   Genes: CNLHDLOB_01608 or CNLHDLOB_02230 or CNLHDLOB_00069

106. Lactose transport via proton symport (periplasm)
   hydron [periplasm] + lactose [periplasm] → hydron [cytosol] + lactose [cytosol]
   Genes: CNLHDLOB_00420

107. D-glucose transport in via proton symport (periplasm)
   D-glucopyranose [periplasm] + hydron [periplasm] → D-glucopyranose [cytosol] + hydron [cytosol]
   Genes: CNLHDLOB_02977

108. xanthine transport in via proton symport (periplasm)
   hydron [periplasm] + 7H-xanthine [periplasm] → hydron [cytosol] + 7H-xanthine [cytosol]
   Genes: CNLHDLOB_02920 or CNLHDLOB_03782 or CNLHDLOB_02925

109. xanthine reversible transport (periplasm)
   7H-xanthine [periplasm] ⇌ 7H-xanthine [cytosol]

110. guanine transport in via proton symport (periplasm)
   guanine [periplasm] + hydron [periplasm] → guanine [cytosol] + hydron [cytosol]
   Genes: CNLHDLOB_03782

111. Guanine transport via diffusion (periplasm)
   guanine [periplasm] ⇌ guanine [cytosol]
   Genes: CNLHDLOB_02922 or CNLHDLOB_04257

112. formate transport via proton symport (uptake only, periplasm)
   formate [periplasm] + hydron [periplasm] → formate [cytosol] + hydron [cytosol]
   Genes: CNLHDLOB_00967 or CNLHDLOB_02537

113. formate transport via diffusion (cytoplasm to periplasm)
   formate [cytosol] → formate [periplasm]
   Genes: CNLHDLOB_00967 or CNLHDLOB_02537

114. manganese (Mn+2) transport in via proton symport (periplasm)
   hydron [periplasm] + manganese(2+) [periplasm] → hydron [cytosol] + manganese(2+) [cytosol]
   Genes: CNLHDLOB_02442

115. L-homoserineserine efflux via proton symport
   hydron [periplasm] + L-homoserine [cytosol] → hydron [cytosol] + L-homoserine [periplasm]
   Genes: CNLHDLOB_00875 or CNLHDLOB_03954

116. uracil transport in via proton symport (periplasm)
   hydron [periplasm] + uracil [periplasm] → hydron [cytosol] + uracil [cytosol]
   Genes: CNLHDLOB_02542 or CNLHDLOB_01069

117. uracil export via facillitated diffusion (periplasm)
   uracil [cytosol] → uracil [periplasm]

118. guanosine transport in via proton symport (periplasm)
   guanosine [periplasm] + hydron [periplasm] → guanosine [cytosol] + hydron [cytosol]
   Genes: CNLHDLOB_02998

119. guanosine transport out via proton antiport (periplasm)
   guanosine [cytosol] + hydron [periplasm] → guanosine [periplasm] + hydron [cytosol]
   Genes: CNLHDLOB_03791

120. Glycine betaine transport via proton symport (periplasm)
   glycine betaine [periplasm] + hydron [periplasm] → glycine betaine [cytosol] + hydron [cytosol]
   Genes: CNLHDLOB_01848 or CNLHDLOB_04306

121. Glycine betaine transport via proton antiport (periplasm)
   glycine betaine [cytosol] + hydron [periplasm] → glycine betaine [periplasm] + hydron [cytosol]
   Genes: GAP

122. Glycine betaine transport via ABC system (periplasm)
   ATP(4-) [cytosol] + glycine betaine [periplasm] + H2O [cytosol] → ADP(3-) [cytosol] + glycine betaine [cytosol] + hydron [cytosol] + phosphate [cytosol]
   Genes: (CNLHDLOB_02191 and CNLHDLOB_02189 and CNLHDLOB_02190 and CNLHDLOB_02188) or (CNLHDLOB_02691 and CNLHDLOB_02693 and CNLHDLOB_02692)

123. D-galactonate transport via proton symport (periplasm)
   D-galactonate [periplasm] + hydron [periplasm] → D-galactonate [cytosol] + hydron [cytosol]
   Genes: CNLHDLOB_03821

124. D-serine transport in via proton symport (periplasm)
   hydron [periplasm] + D-serine [periplasm] → hydron [cytosol] + D-serine [cytosol]
   Genes: CNLHDLOB_04482

125. L-threonine efflux transport via proton antiport (periplasm)
   hydron [periplasm] + L-threonine zwitterion [cytosol] → hydron [cytosol] + L-threonine zwitterion [periplasm]
   Genes: CNLHDLOB_00875 or CNLHDLOB_03953

126. L-threonine transport via ABC system (periplasm)
   ATP(4-) [cytosol] + H2O [cytosol] + L-threonine zwitterion [periplasm] → ADP(3-) [cytosol] + hydron [cytosol] + phosphate [cytosol] + L-threonine zwitterion [cytosol]
   Genes: CNLHDLOB_03575 and CNLHDLOB_03574 and CNLHDLOB_03579 and CNLHDLOB_03576 and CNLHDLOB_03573

127. L-threonine  via sodium symport (periplasm)
   sodium(1+) [periplasm] + L-threonine zwitterion [periplasm] → sodium(1+) [cytosol] + L-threonine zwitterion [cytosol]
   Genes: CNLHDLOB_03205

128. L-threonine reversible transport via proton symport (periplasm)
   hydron [periplasm] + L-threonine zwitterion [periplasm] → hydron [cytosol] + L-threonine zwitterion [cytosol]
   Genes: CNLHDLOB_03232

129. Orotate transport via proton symport (2 H) (periplasm)
   2 hydron [periplasm] + orotate [periplasm] → 2 hydron [cytosol] + orotate [cytosol]
   Genes: CNLHDLOB_03648

130. D-Malate transport via proton symport (2 H) (periplasm)
   2 hydron [periplasm] + (R)-malate(2-) [periplasm] → 2 hydron [cytosol] + (R)-malate(2-) [cytosol]
   Genes: CNLHDLOB_03648

131. choline transport via proton symport (periplasm)
   choline [periplasm] + hydron [periplasm] → choline [cytosol] + hydron [cytosol]
   Genes: CNLHDLOB_00391 or CNLHDLOB_01848

132. choline transport via proton antiport (periplasm)
   choline [cytosol] + hydron [periplasm] → choline [periplasm] + hydron [cytosol]
   Genes: GAP

133. choline transport via ABC system (periplasm)
   ATP(4-) [cytosol] + choline [periplasm] + H2O [cytosol] → ADP(3-) [cytosol] + choline [cytosol] + hydron [cytosol] + phosphate [cytosol]
   Genes: CNLHDLOB_02189 and CNLHDLOB_02188 and CNLHDLOB_02191 and CNLHDLOB_02190

134. L-phenylalanine transport out (periplasm)
   L-phenylalanine zwitterion [cytosol] → L-phenylalanine zwitterion [periplasm]
   Genes: CNLHDLOB_01554

135. L-tyrosine transport out (periplasm)
   L-tyrosine [cytosol] → L-tyrosine [periplasm]
   Genes: CNLHDLOB_01554

136. L-tryptophan transport out (periplasm)
   L-tryptophan zwitterion [cytosol] → L-tryptophan zwitterion [periplasm]
   Genes: CNLHDLOB_01554

137. taurine transport via ABC system (periplasm), EC 3.6.3.36
   ATP(4-) [cytosol] + H2O [cytosol] + taurine [periplasm] → ADP(3-) [cytosol] + hydron [cytosol] + phosphate [cytosol] + taurine [cytosol]
   Genes: CNLHDLOB_00441 and CNLHDLOB_00443 and CNLHDLOB_00442

138. NMN transport via NMN glycohydrolase (periplasm), EC 3.2.2.14
   H2O [cytosol] + NMN(-) [periplasm] → hydron [cytosol] + nicotinamide [cytosol] + D-ribofuranose 5-phosphate(2-) [cytosol]

139. thiamine transport via ABC system (periplasm)
   ATP(4-) [cytosol] + H2O [cytosol] + thiamine(1+) [periplasm] → ADP(3-) [cytosol] + hydron [cytosol] + phosphate [cytosol] + thiamine(1+) [cytosol]
   Genes: CNLHDLOB_00064 and CNLHDLOB_00066 and CNLHDLOB_00065

140. trehalose transport via PEP:Pyr PTS (periplasm), EC 2.7.1.69
   phosphonatoenolpyruvate [cytosol] + alpha,alpha-trehalose [periplasm] → pyruvate [cytosol] + alpha,alpha-trehalose 6-phosphate(2-) [cytosol]
   Genes: CNLHDLOB_02469 and CNLHDLOB_04512 and CNLHDLOB_02468 and CNLHDLOB_02467

141. D-xylose transport via ABC system (periplasm)
   ATP(4-) [cytosol] + H2O [cytosol] + D-xylopyranose [periplasm] → ADP(3-) [cytosol] + hydron [cytosol] + phosphate [cytosol] + D-xylopyranose [cytosol]
   Genes: CNLHDLOB_03692 and CNLHDLOB_03690 and CNLHDLOB_03691

142. Cob(1)alamin transport via ABC system (periplasm), EC 3.6.3.33
   ATP(4-) [cytosol] + cob(I)alamin(1-) [periplasm] + H2O [cytosol] → ADP(3-) [cytosol] + cob(I)alamin(1-) [cytosol] + hydron [cytosol] + phosphate [cytosol]
   Genes: CNLHDLOB_01757 and CNLHDLOB_00153 and CNLHDLOB_01759

143. N-Acetyl-D-glucosamine transport via PEP:Pyr PTS  (periplasm)
   N-acetyl-D-glucosamine [periplasm] + phosphonatoenolpyruvate [cytosol] → N-acetyl-D-glucosamine 6-phosphate(2-) [cytosol] + pyruvate [cytosol]
   Genes: (CNLHDLOB_02468 and CNLHDLOB_02469 and CNLHDLOB_02467 and CNLHDLOB_01162) or (CNLHDLOB_02467 and CNLHDLOB_02468 and CNLHDLOB_00737)

144. N-acetyl-D-mannosamine transport via PTS  (periplasm)
   N-acetyl-D-mannosamine [periplasm] + phosphonatoenolpyruvate [cytosol] → N-acetyl-D-mannopyranosamine 6-phosphate(2-) [cytosol] + pyruvate [cytosol]
   Genes: CNLHDLOB_02467 and CNLHDLOB_01866 and CNLHDLOB_02468 and CNLHDLOB_01865 and CNLHDLOB_01867

145. M-diaminopimelic acid ABC transport (periplasm)
   meso-2,6-diaminopimelic acid dizwitterion [periplasm] + ATP(4-) [cytosol] + H2O [cytosol] → meso-2,6-diaminopimelic acid dizwitterion [cytosol] + ADP(3-) [cytosol] + hydron [cytosol] + phosphate [cytosol]

146. Na+/Acetate symport (periplasm)
   acetate [periplasm] + sodium(1+) [periplasm] → acetate [cytosol] + sodium(1+) [cytosol]
   Genes: CNLHDLOB_04260

147. Dihydroxyacetone transport via facilitated diffusion (periplasm)
   dihydroxyacetone [periplasm] ⇌ dihydroxyacetone [cytosol]

148. D-allose transport via ABC system (periplasm)
   aldehydo-D-allose [periplasm] + ATP(4-) [cytosol] + H2O [cytosol] → ADP(3-) [cytosol] + aldehydo-D-allose [cytosol] + hydron [cytosol] + phosphate [cytosol]
   Genes: CNLHDLOB_04282 and CNLHDLOB_04283 and CNLHDLOB_04281

149. L-aspartate transport via ABC system (periplasm), EC 3.6.3.21
   L-aspartate(1-) [periplasm] + ATP(4-) [cytosol] + H2O [cytosol] → ADP(3-) [cytosol] + L-aspartate(1-) [cytosol] + hydron [cytosol] + phosphate [cytosol]
   Genes: CNLHDLOB_00717 and CNLHDLOB_00715 and CNLHDLOB_00718 and CNLHDLOB_00716

150. Hypoxanthine transport (periplasm)
   hypoxanthine [periplasm] ⇌ hypoxanthine [cytosol]
   Genes: CNLHDLOB_04257 or CNLHDLOB_02922

151. Nicotinic acid uptake (periplasm)
   nicotinate [periplasm] → nicotinate [cytosol]

152. Carnitine/butyrobetaine antiporter (periplasm)
   (R)-carnitine [periplasm] + 4-(trimethylammonio)butanoate [cytosol] → (R)-carnitine [cytosol] + 4-(trimethylammonio)butanoate [periplasm]
   Genes: CNLHDLOB_00039

153. D-fructose transport via PEP:Pyr PTS (periplasm)
   beta-D-fructofuranose [periplasm] + phosphonatoenolpyruvate [cytosol] → beta-D-fructofuranose 1-phosphate(2-) [cytosol] + pyruvate [cytosol]
   Genes: CNLHDLOB_02467 and CNLHDLOB_02227 and CNLHDLOB_02229 and CNLHDLOB_02468

154. D-sorbitol transport via PEP:Pyr PTS (periplasm)
   phosphonatoenolpyruvate [cytosol] + D-glucitol [periplasm] → pyruvate [cytosol] + D-glucitol 6-phosphate(2-) [cytosol]
   Genes: CNLHDLOB_02468 and CNLHDLOB_02718 and CNLHDLOB_02717 and CNLHDLOB_02716 and CNLHDLOB_02467

155. butanesulfonate transport via ABC system (periplasm)
   ATP(4-) [cytosol] + butane-1-sulfonate [periplasm] + H2O [cytosol] → ADP(3-) [cytosol] + butane-1-sulfonate [cytosol] + hydron [cytosol] + phosphate [cytosol]
   Genes: (CNLHDLOB_00997 and CNLHDLOB_00996 and CNLHDLOB_00999) or (CNLHDLOB_00442 and CNLHDLOB_00441 and CNLHDLOB_00443)

156. ethanesulfonate transport via ABC system (periplasm)
   ATP(4-) [cytosol] + ethanesulfonate [periplasm] + H2O [cytosol] → ADP(3-) [cytosol] + ethanesulfonate [cytosol] + hydron [cytosol] + phosphate [cytosol]
   Genes: CNLHDLOB_00997 and CNLHDLOB_00996 and CNLHDLOB_00999

157. sulfoacetate transport via ABC system (periplasm)
   ATP(4-) [cytosol] + H2O [cytosol] + sulfonatoacetate [periplasm] → ADP(3-) [cytosol] + hydron [cytosol] + phosphate [cytosol] + sulfonatoacetate [cytosol]
   Genes: CNLHDLOB_00997 and CNLHDLOB_00996 and CNLHDLOB_00999

158. protoheme transport via ABC system (periplasm), EC 3.6.3.41
   ATP(4-) [cytosol] + H2O [cytosol] + ferroheme b(2-) [cytosol] → ADP(3-) [cytosol] + hydron [cytosol] + ferroheme b(2-) [periplasm] + phosphate [cytosol]
   Genes: CNLHDLOB_02257 and CNLHDLOB_02258 and CNLHDLOB_02256 and CNLHDLOB_02259 and CNLHDLOB_02260

159. L-methionine S-oxide transport via ABC system (periplasm)
   ATP(4-) [cytosol] + H2O [cytosol] + L-methionine (S)-S-oxide [periplasm] → ADP(3-) [cytosol] + hydron [cytosol] + L-methionine (S)-S-oxide [cytosol] + phosphate [cytosol]